One subsystem of SRR9222082.asm1 (Gibbons-Lab/2021_microbiome_course_data), a genome-scale metabolic model of an organism or community that the file does not name: 108 reactions and 68 genes.
The model file names no subsystems; reactions are grouped by the subsystem or pathway that their identifiers have in BiGG, VMH, KEGG or MetaCyc, so a group may be only a fragment of its pathway.

- AMP + ATP ⇌ 2 ADP in the cytosol. Adenylate kinase (EC 2.7.4.3), encoded by k141_45_23.
- AMP + GTP ⇌ ADP + GDP in the cytosol. Adentylate kinase (GTP) (EC 2.7.4.10, 2.7.4.4), encoded by k141_45_23 or k141_45_421.
- ATP → CAMP + Diphosphate in the cytosol. Adenylate cyclase (EC 4.6.1.1), encoded by k141_29_22.
- CAMP + H2O → AMP + H+ in the cytosol. 3',5'-cyclic-nucleotide phosphodiesterase (EC 3.1.4.17, 3.1.4.53), encoded by k141_45_360 or k141_47_50.
- ADPribose + H2O → AMP + 2 H+ + Alpha-D-Ribose 5-phosphate in the cytosol. ADPribose diphosphatase (EC 3.6.1.13), encoded by k141_45_330.
- 2 ATP + H+ → P1,P4-Bis(5'-adenosyl) tetraphosphate + Diphosphate in the cytosol. Ap4A synthetase (EC 2.7.7), encoded by k141_34_349.
- P1,P4-Bis(5'-adenosyl) tetraphosphate + H2O → 2 ADP + 2 H+ in the cytosol. Ap4A hydrolase (EC 3.6.1.41), no gene assigned.
- ATP + H2O + H+ → ITP + Ammonium in the cytosol. ATP amine hydrolysis (spontaneous) (EC 3.5.4.17, 3.5.4.18), spontaneous (no gene).
- AMP + ITP ⇌ ADP + IDP in the cytosol. Adentylate kinase (ITP), encoded by k141_45_23.
- H2O + ITP → H+ + IDP + Phosphate in the cytosol. Nucleoside-triphosphatase (ITP) (EC 3.6.1.5), encoded by k141_29_92 or k141_45_433.
- H2O + ITP → H+ + IMP + Diphosphate in the cytosol. Nucleoside triphosphate pyrophosphorylase (itp) (EC 3.6.1.-, 3.6.1.8, 3.6.1.9), encoded by k141_34_335 or k141_41_7.
- H2O + IMP → Inosine + Phosphate in the cytosol. 5'-nucleotidase (IMP) (EC 3.1.3.5, 3.1.3.99), encoded by k141_12_75.
- Inosine + Phosphate ⇌ Hypoxanthine + Alpha-D-Ribose 1-phosphate in the cytosol. Purine-nucleoside phosphorylase (Inosine) (EC 2.4.2.1, 2.4.2.15), encoded by k141_45_500.
- Hypoxanthine + 5-Phospho-alpha-D-ribose 1-diphosphate → IMP + Diphosphate in the cytosol. Hypoxanthine phosphoribosyltransferase (Hypoxanthine) (EC 2.4.2.8), encoded by k141_34_340.
- Deoxyinosine + Phosphate ⇌ 2-Deoxy-D-ribose 1-phosphate + Hypoxanthine in the cytosol. Purine-nucleoside phosphorylase (Deoxyinosine) (EC 2.4.2.1, 2.4.2.4), encoded by k141_45_500.
- Deoxyuridine + Phosphate ⇌ 2-Deoxy-D-ribose 1-phosphate + Uracil in the cytosol. Deoxyuridine phosphorylase (EC 2.4.2.1, 2.4.2.2, 2.4.2.3, 2.4.2.4), encoded by k141_45_500.
- Deoxyadenosine + Phosphate ⇌ 2-Deoxy-D-ribose 1-phosphate + Adenine in the cytosol. Purine-nucleoside phosphorylase (Deoxyadenosine) (EC 2.4.2.1), encoded by k141_45_500.
- Deoxyguanosine + Phosphate ⇌ 2-Deoxy-D-ribose 1-phosphate + Guanine in the cytosol. Purine-nucleoside phosphorylase (Deoxyguanosine) (EC 2.4.2.1, 2.4.2.4), encoded by k141_45_500.
- Phosphate + Thymidine ⇌ 2-Deoxy-D-ribose 1-phosphate + Thymine in the cytosol. Thymidine phosphorylase (EC 2.4.2.2, 2.4.2.4), encoded by k141_45_500.
- Guanine + H2O + H+ → Ammonium + Xanthine in the cytosol. Guanine deaminase (EC 3.5.4.3), encoded by k141_45_504.
- Phosphate + Xanthosine ⇌ Alpha-D-Ribose 1-phosphate + Xanthine in the cytosol. Purine-nucleoside phosphorylase (Xanthosine) (EC 2.4.2.-, 2.4.2.1), encoded by k141_45_500.
- Adenosine + Phosphate ⇌ Adenine + Alpha-D-Ribose 1-phosphate in the cytosol. Purine-nucleoside phosphorylase (Adenosine) (EC 2.4.2.1), encoded by k141_12_2 or k141_45_500.
- Adenine + H2O + H+ → Hypoxanthine + Ammonium in the cytosol. Adenine deaminase (EC 3.5.4.2), encoded by k141_34_309.
- Adenine + 5-Phospho-alpha-D-ribose 1-diphosphate → AMP + Diphosphate in the cytosol. Adenine phosphoribosyltransferase (EC 2.4.2.7, 2.4.2.8), encoded by k141_12_9 or k141_20_46 or k141_34_340.
- Guanosine + Phosphate ⇌ Guanine + Alpha-D-Ribose 1-phosphate in the cytosol. Purine-nucleoside phosphorylase (Guanosine) (EC 2.4.2.1, 2.4.2.15), encoded by k141_45_500.
- Guanine + 5-Phospho-alpha-D-ribose 1-diphosphate → GMP + Diphosphate in the cytosol. Guanine phosphoribosyltransferase (EC 2.4.2.22, 2.4.2.7, 2.4.2.8), encoded by k141_20_46 or k141_34_340.
- ATP + GMP ⇌ ADP + GDP in the cytosol. Guanylate kinase (GMP:ATP) (EC 2.7.4.8), encoded by k141_45_421.
- GMP + H2O → Guanosine + Phosphate in the cytosol. 5'-nucleotidase (GMP) (EC 3.1.3.5), encoded by k141_12_75 or k141_41_14.
- Phosphate + Uridine ⇌ Alpha-D-Ribose 1-phosphate + Uracil in the cytosol. Pyrimidine-nucleoside phosphorylase (uracil) (EC 2.4.2.2, 2.4.2.3), encoded by k141_14_63.
- 5-Phospho-alpha-D-ribose 1-diphosphate + Uracil → Diphosphate + UMP in the cytosol. Uracil phosphoribosyltransferase (EC 2.4.2.9), encoded by k141_12_24 or k141_14_61.
- H2O + UMP → Phosphate + Uridine in the cytosol. 5'-nucleotidase (UMP) (EC 3.1.3.5), encoded by k141_12_75 or k141_41_14.
- ATP + Uridine → ADP + H+ + UMP in the cytosol. Uridine kinase  ATPUridine (EC 2.7.1.213, 2.7.1.48), encoded by k141_9_10.
- ATP + UMP ⇌ ADP + UDP in the cytosol. UMP kinase (EC 2.7.4.14, 2.7.4.22, 2.7.4.4), encoded by k141_45_391 or k141_45_480 or k141_47_116 or (k141_45_391 and k141_45_480).
- GTP + Uridine → GDP + H+ + UMP in the cytosol. Uridine kinase (GTP:Uridine) (EC 2.7.1.48), encoded by k141_9_10.
- 5-Phospho-alpha-D-ribose 1-diphosphate + Xanthine → Diphosphate + Xanthosine 5'-phosphate in the cytosol. Xanthine phosphoribosyltransferase (EC 2.4.2.22, 2.4.2.8), encoded by k141_29_85 or k141_34_340.
- H2O + Xanthosine 5'-phosphate → Phosphate + Xanthosine in the cytosol. 5'-nucleotidase (XMP) (EC 3.1.3.5), encoded by k141_12_75.
- Cytosine + H2O + H+ → Ammonium + Uracil in the cytosol. Cytosine deaminase (EC 3.5.4.1), encoded by k141_34_218 or k141_3_19.
- ATP + CMP ⇌ ADP + CDP in the cytosol. Cytidylate kinase (CMP) (EC 2.7.4.14, 2.7.4.25), encoded by k141_45_480 or k141_47_116.
- CDP + H2O → CMP + H+ + Phosphate in the cytosol. CDP phosphohydrolase (EC 3.6.1.5, 3.6.1.6), encoded by k141_45_558.
- ATP + CDP ⇌ ADP + CTP in the cytosol. Nucleoside-diphosphate kinase (ATP:CDP) (EC 2.7.4.6), encoded by k141_45_23 or k141_45_553.
- CTP + H2O → CDP + H+ + Phosphate in the cytosol. Nucleoside-triphosphatase (CTP) (EC 3.6.1.15, 3.6.1.5), encoded by k141_29_92 or k141_41_14 or k141_41_7 or k141_45_433.
- CDP + H+ + Phosphoenolpyruvate → CTP + Pyruvate in the cytosol. Pyruvate kinase(4) (EC 2.7.1.40), encoded by k141_45_230.
- CTP + H2O → CMP + H+ + Diphosphate in the cytosol. Nucleoside triphosphate pyrophosphorylase (ctp) (EC 3.6.1.65, 3.6.1.8, 3.6.1.9), encoded by k141_34_145 or k141_34_335.
- CTP + Reduced thioredoxin → DCTP + H2O + Oxidized thioredoxin in the cytosol. Ribonucleoside triphosphate reductase  CTP (EC 1.17.4.2), encoded by k141_17_88 or k141_34_262 or k141_8_3 or (k141_17_88 and k141_17_89).
- DCTP + H2O + H+ → DUTP + Ammonium in the cytosol. DCTP deaminase (EC 3.5.4.13), encoded by k141_12_25.
- DUTP + H2O → DUMP + H+ + Diphosphate in the cytosol. DUTP diphosphatase (EC 3.6.1.-, 3.6.1.23, 3.6.1.9), encoded by k141_34_335 or k141_45_537.
- DUMP + 5,10-Methylenetetrahydrofolate → 7,8-Dihydrofolate + DTMP in the cytosol. Thymidylate synthase (EC 2.1.1.45), encoded by k141_29_134.
- ATP + DTMP ⇌ ADP + DTDP in the cytosol. DTMP kinase (EC 2.7.4.12, 2.7.4.13, 2.7.4.9), encoded by k141_43_34.
- ATP + DTDP ⇌ ADP + DTTP in the cytosol. Nucleoside-diphosphate kinase (ATP:dTDP) (EC 2.7.4.6), encoded by k141_45_23 or k141_45_553.
- DTTP + H2O → DTMP + H+ + Diphosphate in the cytosol. Nucleoside triphosphate pyrophosphorylase (dttp) (EC 3.6.1.19, 3.6.1.9), encoded by k141_29_9 or k141_34_335.
- ATP + DUMP ⇌ ADP + DUDP in the cytosol. Uridylate kinase (dUMP) (EC 2.7.4.13, 2.7.4.4, 2.7.4.9), encoded by k141_43_34 or k141_45_391 or k141_45_480.
- ATP + DUDP ⇌ ADP + DUTP in the cytosol. Nucleoside-diphosphate kinase (ATP:dUDP) (EC 2.7.4.6), encoded by k141_45_23 or k141_45_553.
- ATP + DCDP ⇌ ADP + DCTP in the cytosol. Nucleoside-diphosphate kinase (ATP:dCDP) (EC 2.7.4.6), encoded by k141_45_23 or k141_45_553.
- DCTP + H2O → DCMP + H+ + Diphosphate in the cytosol. Nucleoside triphosphate pyrophosphorylase (dctp) (EC 3.6.1.12, 3.6.1.65, 3.6.1.9), encoded by k141_34_145 or k141_34_335.
- ATP + DCMP ⇌ ADP + DCDP in the cytosol. Cytidylate kinase (dCMP) (EC 2.7.4.13, 2.7.4.14, 2.7.4.25), encoded by k141_45_480.
- CTP + Flavodoxin (reduced) - obsolete → DCTP + Flavodoxin (oxidized) - obsolete + H2O in the cytosol. Ribonucleoside-triphosphate reductase (CTP) (flavodoxin), encoded by k141_17_88 or (k141_17_88 and k141_17_89).
- CDP + Reduced thioredoxin → DCDP + H2O + Oxidized thioredoxin in the cytosol. Ribonucleoside-diphosphate reductase (CDP) (EC 1.17.4.1), encoded by k141_34_262 or k141_8_3.
- Deoxycytidine + H2O + H+ → Deoxyuridine + Ammonium in the cytosol. Deoxycytidine deaminase (EC 3.5.4.5), encoded by k141_12_25 or k141_20_60.
- 2 GTP → Cyclic diguanosine monophosphate + 2 Diphosphate in the cytosol. Diguanylate cyclase, encoded by k141_11_10 or k141_17_22 or k141_17_76 or k141_21_48 or k141_29_101 or k141_34_131 or k141_34_250 or k141_34_261 or k141_45_259 or k141_45_494 or k141_47_139 or k141_47_18 or k141_47_39 or k141_47_50.
- GTP + 2 H2O → GMP + 2 H+ + 2 Phosphate in the cytosol. GTP diphosphohydrolase (EC 3.6.1.5), encoded by k141_9_29.
- GTP + H2O + H+ → Ammonium + XTP in the cytosol. GTP amine hydrolysis (spontaneous), spontaneous (no gene).
- H2O + XTP → H+ + Diphosphate + Xanthosine 5'-phosphate in the cytosol. Nucleoside triphosphate pyrophosphorylase (xtp) (EC 3.6.1.-, 3.6.1.66), encoded by k141_34_335 or k141_41_7.
- GTP → 3',5'-Cyclic GMP + Diphosphate in the cytosol. Guanylate cyclase (EC 4.6.1.1, 4.6.1.2), encoded by k141_11_11 or k141_34_131 or k141_34_261 or k141_45_259 or k141_45_432 or k141_47_18.
- 3',5'-Cyclic GMP + H2O → GMP + H+ in the cytosol. 3',5'-cyclic-nucleotide phosphodiesterase (EC 3.1.4.17, 3.1.4.35), encoded by k141_17_76 or k141_45_259 or k141_45_360 or k141_47_18 or k141_47_50.
- 5-Phosphoguanylyl(3->5)guanosine + H2O → 2 GMP + H+ in the cytosol. Linear diguanylate phosphodiesterase, encoded by k141_47_50.
- GDP + H2O → GMP + H+ + Phosphate in the cytosol. Nucleoside diphosphatase  GDP (EC 3.6.1.42, 3.6.1.5, 3.6.1.6), encoded by k141_45_558.
- H2O + UDP → H+ + Phosphate + UMP in the cytosol. Nucleoside diphosphatase  UDP (EC 3.1.3.2, 3.6.1.5, 3.6.1.6, 3.6.1.9), encoded by k141_45_558.
- ATP + GDP ⇌ ADP + GTP in the cytosol. Nucleoside-diphosphate kinase (ATP:GDP) (EC 2.7.4.6), encoded by k141_45_23 or k141_45_553.
- ATP + UDP ⇌ ADP + UTP in the cytosol. Nucleoside-diphosphate kinase (ATP:UDP) (EC 2.7.4.6), encoded by k141_45_23 or k141_45_553.
- H2O + UTP → H+ + Diphosphate + UMP in the cytosol. Nucleoside triphosphate pyrophosphorylase (utp) (EC 3.6.1.8, 3.6.1.9), encoded by k141_29_9 or k141_34_335.
- Reduced thioredoxin + UTP → DUTP + H2O + Oxidized thioredoxin in the cytosol. Ribonucleoside triphosphate reductase  UTP (EC 1.17.4.2), encoded by k141_17_88 or k141_34_262 or k141_8_3 or (k141_17_88 and k141_17_89).
- Flavodoxin (reduced) - obsolete + UTP → DUTP + Flavodoxin (oxidized) - obsolete + H2O in the cytosol. Ribonucleoside-triphosphate reductase (UTP) (flavodoxin), encoded by k141_17_88 or (k141_17_88 and k141_17_89).
- ATP + H+ + Nicotinate D-ribonucleotide ⇌ Deamino-NAD+ + Diphosphate in the cytosol. Nicotinate-nucleotide adenylyltransferase (EC 2.7.7.1, 2.7.7.18), encoded by k141_29_60.
- CMP + H2O → Cytidine + Phosphate in the cytosol. 5'-nucleotidase (CMP) (EC 3.1.3.5, 3.1.3.91), encoded by k141_12_75 or k141_41_14.
- Cytidine + H2O + H+ → Ammonium + Uridine in the cytosol. Cytidine deaminase (EC 3.5.4.5), encoded by k141_20_60.
- ATP + Cytidine → ADP + CMP + H+ in the cytosol. ATP:cytidine 5'-phosphotransferase (EC 2.7.1.213, 2.7.1.48), encoded by k141_9_10.
- Cytidine + GTP → CMP + GDP + H+ in the cytosol. Cytidine kinase (GTP) (EC 2.7.1.213, 2.7.1.48), encoded by k141_9_10.
- AMP + H2O → Adenosine + Phosphate in the cytosol. 5'-nucleotidase (AMP) (EC 3.1.3.5), encoded by k141_12_75 or k141_41_14.
- Adenosine + H2O + H+ → Inosine + Ammonium in the cytosol. Adenosine deaminase (EC 3.5.4.4), encoded by k141_3_19.
- Adenosine + ATP → ADP + AMP + H+ in the cytosol. Adenosine kinase (EC 2.7.1.20, 2.7.1.74), encoded by k141_45_23.
- GTP + H2O → GDP + H+ + Phosphate in the cytosol. Nucleoside-triphosphatase (GTP) (EC 3.6.1.15, 3.6.1.5, 3.6.5.1, 3.6.5.2, 3.6.5.3, 3.6.5.4, 3.6.5.5, 3.6.5.6), encoded by k141_12_87 or k141_29_92 or k141_41_7 or k141_45_409 or k141_45_433 or k141_45_512 or k141_46_25 or (k141_41_7 and k141_42_1 and k141_45_333 and k141_46_25).
- GTP + H2O → GMP + H+ + Diphosphate in the cytosol. Nucleoside triphosphate pyrophosphorylase (gtp) (EC 3.6.1.-, 3.6.1.8, 3.6.1.9), encoded by k141_34_335.
- ATP + H2O → AMP + H+ + Diphosphate in the cytosol. Nucleoside triphosphate pyrophosphorylase (atp) (EC 3.6.1.8, 3.6.1.9), encoded by k141_34_335.
- GTP + H2O → Guanosine + Inorganic triphosphate in the cytosol. Nucleoside triphosphate tripolyhydrolase, encoded by k141_45_203.
- H+ + Phosphoenolpyruvate + UDP → Pyruvate + UTP in the cytosol. Pyruvate kinase(2) (EC 2.7.1.40), encoded by k141_45_230.
- GDP + H+ + Phosphoenolpyruvate → GTP + Pyruvate in the cytosol. Pyruvate kinase(3) (EC 2.7.1.40), encoded by k141_45_230.
- ADP + Reduced thioredoxin → DADP + H2O + Oxidized thioredoxin in the cytosol. Ribonucleoside-diphosphate reductase (ADP) (EC 1.17.4.1), encoded by k141_34_262 or k141_8_3.
- ATP + DAMP ⇌ ADP + DADP in the cytosol. Deoxyadenylate kinase (EC 2.7.4.11, 2.7.4.13, 2.7.4.3), encoded by k141_45_23.
- ATP + DADP ⇌ ADP + DATP in the cytosol. Nucleoside-diphosphate kinase (ATP:dADP) (EC 2.7.4.6), encoded by k141_45_23 or k141_45_553.
- DATP + H2O + H+ → DITP(4-) + Ammonium in the cytosol. DATP amine hydrolysis (spontaneous), spontaneous (no gene).
- DITP(4-) + H2O → DIDP; 2'-deoxyinosine-5'-diphosphate(3-) + H+ + Phosphate in the cytosol. Nucleoside-triphosphatase (dITP), encoded by k141_41_7.
- DITP(4-) + H2O → DIMP C10H12N4O7P + H+ + Diphosphate in the cytosol. Nucleoside triphosphate pyrophosphorylase (ditp) (EC 3.6.1.-, 3.6.1.66), encoded by k141_34_335 or k141_41_7.
- DIMP C10H12N4O7P + H2O → Deoxyinosine + Phosphate in the cytosol. 5'-nucleotidase (dIMP), no gene assigned.
- DATP + H2O → DAMP + H+ + Diphosphate in the cytosol. Nucleoside triphosphate pyrophosphorylase (datp) (EC 3.6.1.19, 3.6.1.9), encoded by k141_34_335.
- DAMP + H2O → Deoxyadenosine + Phosphate in the cytosol. 5'-nucleotidase (dAMP) (EC 3.1.3.5, 3.1.3.89), encoded by k141_12_75.
- Deoxyadenosine + H2O + H+ → Deoxyinosine + Ammonium in the cytosol. Deoxyadenosine deaminase (EC 3.5.4.4), encoded by k141_3_19.
- GDP + Reduced thioredoxin → DGDP + H2O + Oxidized thioredoxin in the cytosol. Ribonucleoside-diphosphate reductase (GDP) (EC 1.17.4.1), encoded by k141_34_262 or k141_8_3.
- ATP + DGMP ⇌ ADP + DGDP in the cytosol. Deoxyguanylate kinase (dGMP:ATP) (EC 2.7.4.12, 2.7.4.13, 2.7.4.8), encoded by k141_45_421.
- ATP + DGDP ⇌ ADP + DGTP in the cytosol. Nucleoside-diphosphate kinase (ATP:dGDP) (EC 2.7.4.6), encoded by k141_45_23 or k141_45_553.
- DGTP + H2O → DGMP + H+ + Diphosphate in the cytosol. Nucleoside triphosphate pyrophosphorylase (dgtp) (EC 3.6.1.-, 3.6.1.19, 3.6.1.9), encoded by k141_34_335.
- DGMP + H2O → Deoxyguanosine + Phosphate in the cytosol. 5'-nucleotidase (dGMP) (EC 3.1.3.5, 3.1.3.89), encoded by k141_12_75.
- DGTP + H2O → Deoxyguanosine + Inorganic triphosphate in the cytosol. Nucleoside triphosphate tripolyhydrolase (EC 3.1.5.1), encoded by k141_45_203.
- Reduced thioredoxin + UDP → DUDP + H2O + Oxidized thioredoxin in the cytosol. Ribonucleoside-diphosphate reductase (UDP) (EC 1.17.4.1), encoded by k141_34_262 or k141_34_335 or k141_8_3.
- ATP + Reduced thioredoxin → DATP + H2O + Oxidized thioredoxin in the cytosol. Ribonucleoside triphosphate reductase  ATP (EC 1.17.4.2), encoded by k141_17_88 or k141_34_262 or k141_8_3 or (k141_17_88 and k141_17_89).
- ATP + Flavodoxin (reduced) - obsolete → DATP + Flavodoxin (oxidized) - obsolete + H2O in the cytosol. Ribonucleoside-triphosphate reductase (ATP) (flavodoxin), encoded by k141_17_88 or (k141_17_88 and k141_17_89).
- GTP + Reduced thioredoxin → DGTP + H2O + Oxidized thioredoxin in the cytosol. Ribonucleoside triphosphate reductase  GTP (EC 1.17.4.2), encoded by k141_17_88 or k141_34_262 or k141_8_3 or (k141_17_88 and k141_17_89).
- Flavodoxin (reduced) - obsolete + GTP → DGTP + Flavodoxin (oxidized) - obsolete + H2O in the cytosol. Ribonucleoside-triphosphate reductase (GTP) (flavodoxin), encoded by k141_17_88 or (k141_17_88 and k141_17_89).
- ATP + Thymidine → ADP + DTMP + H+ in the cytosol. Thymidine kinase (ATP:thymidine) (EC 2.7.1.145, 2.7.1.21), encoded by k141_43_34.

Genes: k141_3_19, k141_34_309, k141_45_23, k141_45_421, k141_29_22, k141_45_330, k141_12_9, k141_20_46, k141_34_340, k141_34_349, k141_45_558, k141_34_218, k141_20_60, k141_9_10, k141_45_480, k141_47_116, k141_12_25, k141_11_10, k141_17_22, k141_17_76, k141_21_48, k141_29_101, k141_34_131, k141_34_250, k141_34_261, k141_45_259, k141_45_494, k141_47_139, k141_47_18, k141_47_39, k141_47_50, k141_43_34, k141_45_500, k141_34_335, k141_45_537, k141_9_29, k141_11_11, k141_45_432, k141_45_504, k141_45_553, k141_29_60, k141_12_75, k141_41_14, k141_29_92, k141_45_433, k141_41_7, k141_12_87, k141_45_409, k141_45_512, k141_46_25, k141_42_1, k141_45_333, k141_34_145, k141_29_9, k141_45_203, k141_45_360, k141_12_2, k141_45_230, k141_14_63, k141_34_262, k141_8_3, k141_17_88, k141_17_89, k141_29_134, k141_45_391, k141_12_24, k141_14_61, k141_29_85

Subsystem: Nucleotide Salvage Pathway